1382925.3 (emmamglass/reconstructor): Taurine and hypotaurine metabolism
Organism: Helicobacter pylori oki673
3 reactions and 3 genes.
The model file names no subsystems; reactions are grouped by the subsystem or pathway that their identifiers have in BiGG, VMH, KEGG or MetaCyc, so a group may be only a fragment of its pathway.
Gene identifiers with a prefix, such as hpyg:HPOKI673_05555, appear to be sequence matches in KEGG and can belong to other species.

- Taurine + (5-L-Glutamyl)-peptide <=> 5-Glutamyl-taurine + Peptide in the cytosol. (5-L-Glutamyl)-Peptide:Taurine 5-Glutamyltransferase (EC 2.3.2.2), encoded by hpyg:HPOKI673_05555.
- ATP + Acetate <=> ADP + Acetylphosphate in the cytosol. Acetate Kinase (Ec:2.7.2.1) (EC 2.7.2.15), encoded by hpyg:HPOKI673_04590.
- Phosphate + Acetyl-CoA <=> CoA + Acetylphosphate in the cytosol. Acetyl-Coa:Phosphate Acetyltransferase (EC 2.3.1.8), encoded by hpyg:HPOKI673_04595.